Transport, periplasmatic in Salmonella enterica subsp enterica serovar Agona str 23 F 01 (part 1 of 2)
Subsystem of AGORA2 Salmonella enterica subsp enterica serovar Agona str 23 F 01, a genome-scale metabolic model of Salmonella enterica subsp enterica serovar Agona str 23 F 01, version 2.01. It holds 433 reactions.

1. (S)-propane-1,2-diol diffusion extracellular to periplasm
   (S)-propane-1,2-diol [extracellular space] <-> (S)-propane-1,2-diol [periplasm]

2. S-Propane-1,2-diol facilitated transport, periplasmatic
   (S)-propane-1,2-diol [periplasm] <-> (S)-propane-1,2-diol [cytosol]

3. 1,5-Diaminopentane diffusion extracellular to periplasm
   1,5-Diaminopentane [extracellular space] <-> 1,5-Diaminopentane [periplasm]

4. Lysine/Cadaverine antiporter, periplasmatic
   1,5-Diaminopentane [cytosol] + H+ [periplasm] + L-lysine [periplasm] <-> 1,5-Diaminopentane [periplasm] + H+ [cytosol] + L-lysine [cytosol]

5. L-lysine reversible transport via proton symport, periplasmatic
   H+ [periplasm] + L-lysine [periplasm] <-> H+ [cytosol] + L-lysine [cytosol]

6. L-lysine transport out via proton antiport (cytoplasm to extracellular), periplasmatic
   H+ [periplasm] + L-lysine [cytosol] -> H+ [cytosol] + L-lysine [periplasm]

7. L-lysine diffusion extracellular to periplasm
   L-lysine [extracellular space] <-> L-lysine [periplasm]

8. 1,5-Diaminopentane (cadaverine) export, periplasmatic
   1,5-Diaminopentane [cytosol] -> 1,5-Diaminopentane [periplasm]

9. 2-Dehydro-3-deoxy-D-gluconate diffusion extracellular to periplasm
   2-Dehydro-3-deoxy-D-gluconate [extracellular space] <-> 2-Dehydro-3-deoxy-D-gluconate [periplasm]

10. 2-dehydro-3-deoxy-D-gluconate transport via proton symport, reversible, periplasmatic
   2-Dehydro-3-deoxy-D-gluconate [periplasm] + H+ [periplasm] <-> 2-Dehydro-3-deoxy-D-gluconate [cytosol] + H+ [cytosol]

11. 2-Demethylmenaquinone 8 diffusion extracellular to periplasm
   2-Demethylmenaquinone 8 [extracellular space] <-> 2-Demethylmenaquinone 8 [periplasm]

12. 2-Demethylmenaquinone 8 uptake via ABC transporter, periplasmatic
   2-Demethylmenaquinone 8 [periplasm] + ATP [cytosol] + H2O [cytosol] -> 2-Demethylmenaquinone 8 [cytosol] + ADP [cytosol] + H+ [cytosol] + phosphate [cytosol]

13. (3,4-dihydroxyphenyl)acetate diffusion extracellular to periplasm
   (3,4-dihydroxyphenyl)acetate [extracellular space] <-> (3,4-dihydroxyphenyl)acetate [periplasm]

14. (3,4-dihydroxyphenyl)acetate transport in via proton symport reversible, periplasmatic
   (3,4-dihydroxyphenyl)acetate [periplasm] + H+ [periplasm] <-> (3,4-dihydroxyphenyl)acetate [cytosol] + H+ [cytosol]

15. L-dopa diffusion extracellular to periplasm
   L-dopa [extracellular space] <-> L-dopa [periplasm]

16. L-Dopa/Dopamine antiport, periplasmatic
   L-dopa [periplasm] + Dopamine [cytosol] <-> L-dopa [cytosol] + Dopamine [periplasm]

17. Dopamine diffusion extracellular to periplasm
   Dopamine [extracellular space] <-> Dopamine [periplasm]

18. 3-Hydroxyphenylacetate diffusion extracellular to periplasm
   3-Hydroxyphenylacetate [extracellular space] <-> 3-Hydroxyphenylacetate [periplasm]

19. 3-Hydroxyphenylacetate transport in via proton symport reversible, periplasmatic
   3-Hydroxyphenylacetate [periplasm] + H+ [periplasm] <-> 3-Hydroxyphenylacetate [cytosol] + H+ [cytosol]

20. 4-Aminobutanoate diffusion extracellular to periplasm
   4-Aminobutanoate [extracellular space] <-> 4-Aminobutanoate [periplasm]

21. Transport of 4-Aminobutyrate  via Proton Symport, Reversible, periplasmatic
   4-Aminobutanoate [periplasm] + H+ [periplasm] <-> 4-Aminobutanoate [cytosol] + H+ [cytosol]

22. 5-aminosalicylic acid (Mesalamine) diffusion extracellular to periplasm
   5-Aminosalicylic Acid (Mesalamine) [extracellular space] <-> 5-Aminosalicylic Acid (Mesalamine) [periplasm]

23. 5-aminosalicylic acid permease, periplasmatic
   5-Aminosalicylic Acid (Mesalamine) [periplasm] <-> 5-Aminosalicylic Acid (Mesalamine) [cytosol]

24. 5-Fluorouracil diffusion extracellular to periplasm
   5-Fluorouracil [extracellular space] <-> 5-Fluorouracil [periplasm]

25. 5-Fluorouracil transport via Faciliated Diffusion, periplasmatic
   5-Fluorouracil [periplasm] <-> 5-Fluorouracil [cytosol]

26. 7-Aminoclonazepam diffusion extracellular to periplasm
   7-Aminoclonazepam [extracellular space] <-> 7-Aminoclonazepam [periplasm]

27. N-Acetyl-5-Aminosalicylic Acid permease, periplasmatic
   N-Acetyl-5-Aminosalicylic Acid [cytosol] <-> N-Acetyl-5-Aminosalicylic Acid [periplasm]

28. N-Acetyl-5-Aminosalicylic Acid diffusion extracellular to periplasm
   N-Acetyl-5-Aminosalicylic Acid [extracellular space] <-> N-Acetyl-5-Aminosalicylic Acid [periplasm]

29. acetaldehyde diffusion extracellular to periplasm
   Acetaldehyde [extracellular space] <-> Acetaldehyde [periplasm]

30. Acetaldehyde Reversible Transport, periplasmatic
   Acetaldehyde [periplasm] <-> Acetaldehyde [cytosol]

31. N-acetyl-D-glucosamine diffusion extracellular to periplasm
   N-acetyl-D-glucosamine [extracellular space] <-> N-acetyl-D-glucosamine [periplasm]

32. N-acetylglucosamine transport via proton symport irreversible, periplasmatic
   N-acetyl-D-glucosamine [periplasm] + H+ [periplasm] -> N-acetyl-D-glucosamine [cytosol] + H+ [cytosol]

33. N-Acetyl-D-glucosamine transport via PEP:Pyr PTS, periplasmatic
   N-acetyl-D-glucosamine [periplasm] + Phosphoenolpyruvate [cytosol] -> N-acetyl-D-glucosamine 6-phosphate(2-) [cytosol] + Pyruvate [cytosol]

34. Transport of Pyruvate Reversible via Proton Symport, periplasmatic
   H+ [periplasm] + Pyruvate [periplasm] <-> H+ [cytosol] + Pyruvate [cytosol]

35. N-Acetylisoniazid permease, periplasmatic
   N-Acetylisoniazid [cytosol] <-> N-Acetylisoniazid [periplasm]

36. N-Acetylisoniazid diffusion extracellular to periplasm
   N-Acetylisoniazid [extracellular space] <-> N-Acetylisoniazid [periplasm]

37. N-acetylneuraminate diffusion extracellular to periplasm
   N-acetylneuraminate [extracellular space] <-> N-acetylneuraminate [periplasm]

38. N-acetylneuraminic acid uptake via ABC transporter, periplasmatic
   N-acetylneuraminate [periplasm] + ATP [cytosol] + H2O [cytosol] -> N-acetylneuraminate [cytosol] + ADP [cytosol] + H+ [cytosol] + phosphate [cytosol]

39. acetate diffusion extracellular to periplasm
   Acetate [extracellular space] <-> Acetate [periplasm]

40. acetate transporter, periplasmatic
   Acetate [periplasm] <-> Acetate [cytosol]

41. Adenine diffusion extracellular to periplasm
   Adenine [extracellular space] <-> Adenine [periplasm]

42. Adenosine diffusion extracellular to periplasm
   Adenosine [extracellular space] <-> Adenosine [periplasm]

43. Adenosine Transport Cnt3, periplasmatic
   Adenosine [periplasm] + H+ [periplasm] <-> Adenosine [cytosol] + H+ [cytosol]

44. Adenosylcobalamin diffusion extracellular to periplasm
   Adenosylcobalamin [extracellular space] <-> Adenosylcobalamin [periplasm]

45. 2-Oxoglutarate diffusion extracellular to periplasm
   2-Oxoglutarate [extracellular space] <-> 2-Oxoglutarate [periplasm]

46. 2-oxoglutarate reversible transport via symport, periplasmatic
   2-Oxoglutarate [periplasm] + H+ [periplasm] <-> 2-Oxoglutarate [cytosol] + H+ [cytosol]

47. L-alanyl-L-aspartate diffusion extracellular to periplasm
   L-alanyl-L-aspartate [extracellular space] <-> L-alanyl-L-aspartate [periplasm]

48. L-alanyl-L-aspartate transport via ABC system, periplasmatic
   L-alanyl-L-aspartate [periplasm] + ATP [cytosol] + H2O [cytosol] -> ADP [cytosol] + L-alanyl-L-aspartate [cytosol] + H+ [cytosol] + phosphate [cytosol]

49. L-alanyl-L-glutamine diffusion extracellular to periplasm
   L-alanyl-L-glutamine [extracellular space] <-> L-alanyl-L-glutamine [periplasm]

50. L-alanyl-L-glutamine transport via ABC system, periplasmatic
   L-alanyl-L-glutamine [periplasm] + ATP [cytosol] + H2O [cytosol] -> ADP [cytosol] + L-alanyl-L-glutamine [cytosol] + H+ [cytosol] + phosphate [cytosol]

51. L-alanyl-L-glutamate diffusion extracellular to periplasm
   L-alanyl-L-glutamate [extracellular space] <-> L-alanyl-L-glutamate [periplasm]

52. L-alanyl-L-glutamate transport via ABC system, periplasmatic
   L-alanyl-L-glutamate [periplasm] + ATP [cytosol] + H2O [cytosol] -> ADP [cytosol] + L-alanyl-L-glutamate [cytosol] + H+ [cytosol] + phosphate [cytosol]

53. L-alanylglycine diffusion extracellular to periplasm
   L-alanylglycine [extracellular space] <-> L-alanylglycine [periplasm]

54. L-alanylglycine transport via ABC system, periplasmatic
   L-alanylglycine [periplasm] + ATP [cytosol] + H2O [cytosol] -> ADP [cytosol] + L-alanylglycine [cytosol] + H+ [cytosol] + phosphate [cytosol]

55. L-alanyl-L-histidine diffusion extracellular to periplasm
   L-alanyl-L-histidine [extracellular space] <-> L-alanyl-L-histidine [periplasm]

56. L-alanyl-L-histidine transport via ABC system, periplasmatic
   L-alanyl-L-histidine [periplasm] + ATP [cytosol] + H2O [cytosol] -> ADP [cytosol] + L-alanyl-L-histidine [cytosol] + H+ [cytosol] + phosphate [cytosol]

57. L-alanyl-L-leucine diffusion extracellular to periplasm
   L-alanyl-L-leucine [extracellular space] <-> L-alanyl-L-leucine [periplasm]

58. L-alanyl-L-leucine transport via ABC system, periplasmatic
   L-alanyl-L-leucine [periplasm] + ATP [cytosol] + H2O [cytosol] -> ADP [cytosol] + L-alanyl-L-leucine [cytosol] + H+ [cytosol] + phosphate [cytosol]

59. L-alanyl-L-threonine diffusion extracellular to periplasm
   L-alanyl-L-threonine [extracellular space] <-> L-alanyl-L-threonine [periplasm]

60. L-alanyl-L-threonine transport via ABC system, periplasmatic
   L-alanyl-L-threonine [periplasm] + ATP [cytosol] + H2O [cytosol] -> ADP [cytosol] + L-alanyl-L-threonine [cytosol] + H+ [cytosol] + phosphate [cytosol]

61. D-alanine diffusion extracellular to periplasm
   D-alanine [extracellular space] <-> D-alanine [periplasm]

62. D-Alanine Transport via Proton Symport, periplasmatic
   D-alanine [periplasm] + H+ [periplasm] <-> D-alanine [cytosol] + H+ [cytosol]

63. L-alanine diffusion extracellular to periplasm
   L-alanine [extracellular space] <-> L-alanine [periplasm]

64. Transport of Alanine via Pat4, periplasmatic
   L-alanine [periplasm] <-> L-alanine [cytosol]

65. L-alanine transport in via proton symport, periplasmatic
   L-alanine [periplasm] + H+ [periplasm] -> L-alanine [cytosol] + H+ [cytosol]

66. Allantoin diffusion extracellular to periplasm
   Allantoin [extracellular space] <-> Allantoin [periplasm]

67. Allatoin transport in via proton symport, periplasmatic
   Allantoin [periplasm] + H+ [periplasm] <-> Allantoin [cytosol] + H+ [cytosol]

68. 7-Amino Nitrozepam diffusion extracellular to periplasm
   7-Amino Nitrozepam [extracellular space] <-> 7-Amino Nitrozepam [periplasm]

69. Arabinotriose diffusion extracellular to periplasm
   Arabinotriose [extracellular space] <-> Arabinotriose [periplasm]

70. L-arabinose diffusion extracellular to periplasm
   L-arabinose [extracellular space] <-> L-arabinose [periplasm]

71. L-arabinose transport via ABC system, periplasmatic, EC 3.6.3.17
   L-arabinose [periplasm] + ATP [cytosol] + H2O [cytosol] -> ADP [cytosol] + L-arabinose [cytosol] + H+ [cytosol] + phosphate [cytosol]

72. Arbutin diffusion extracellular to periplasm
   Arbutin [extracellular space] <-> Arbutin [periplasm]

73. arbutin transport via PEP:Pyr PTS, periplasmatic
   Arbutin [periplasm] + Phosphoenolpyruvate [cytosol] -> Arbutin 6-phosphate [cytosol] + Pyruvate [cytosol]

74. L-arginine diffusion extracellular to periplasm
   L-arginine [extracellular space] <-> L-arginine [periplasm]

75. Y+Lat2 Utilized Transport, periplasmatic
   L-arginine [periplasm] + Ornithine [cytosol] <-> L-arginine [cytosol] + Ornithine [periplasm]

76. ornithine transport via ABC system, periplasmatic, EC 3.6.3.21
   ATP [cytosol] + H2O [cytosol] + Ornithine [periplasm] -> ADP [cytosol] + H+ [cytosol] + Ornithine [cytosol] + phosphate [cytosol]

77. orntithine reversible transport in via proton symport, periplasmatic
   H+ [periplasm] + Ornithine [periplasm] <-> H+ [cytosol] + Ornithine [cytosol]

78. putrescine/ornithine antiporter, periplasmatic
   Ornithine [cytosol] + Putrescine [periplasm] <-> Ornithine [periplasm] + Putrescine [cytosol]

79. Ornithine diffusion extracellular to periplasm
   Ornithine [extracellular space] <-> Ornithine [periplasm]

80. L-aspartate diffusion extracellular to periplasm
   L-aspartate [extracellular space] <-> L-aspartate [periplasm]

81. L-aspartate transport via ABC system, periplasmatic, EC 3.6.3.21
   L-aspartate [periplasm] + ATP [cytosol] + H2O [cytosol] -> ADP [cytosol] + L-aspartate [cytosol] + H+ [cytosol] + phosphate [cytosol]

82. Aspartate transport via proton symport (2 H) irreversible, periplasmatic
   L-aspartate [periplasm] + 2 H+ [periplasm] -> L-aspartate [cytosol] + 2 H+ [cytosol]

83. L-asparate transport via proton symport (3 H), periplasmatic
   L-aspartate [periplasm] + 3 H+ [periplasm] -> L-aspartate [cytosol] + 3 H+ [cytosol]

84. Benzamide transport via proton symport, periplasm
   Benzamide [periplasm] + H+ [periplasm] <-> Benzamide [cytosol] + H+ [cytosol]

85. beta-glucuronidase reaction product export Benzoate, periplasmatic
   benzoate [cytosol] -> benzoate [periplasm]

86. benzoate diffusion extracellular to periplasm
   benzoate [extracellular space] <-> benzoate [periplasm]

87. chenodeoxycholate diffusion extracellular to periplasm
   chenodeoxycholate [extracellular space] <-> chenodeoxycholate [periplasm]

88. calcium(2+) diffusion extracellular to periplasm, EC 3.6.3.8
   calcium(2+) [extracellular space] <-> calcium(2+) [periplasm]

89. Calcium transport via proton antiport, irreversible, periplasmatic
   calcium(2+) [periplasm] + H+ [cytosol] -> calcium(2+) [cytosol] + H+ [periplasm]

90. Cob(I)alamin diffusion extracellular to periplasm
   Cob(I)alamin [extracellular space] <-> Cob(I)alamin [periplasm]

91. Cob(1)alamin transport via ABC system, periplasmatic, EC 3.6.3.33
   ATP [cytosol] + Cob(I)alamin [periplasm] + H2O [cytosol] -> ADP [cytosol] + Cob(I)alamin [cytosol] + H+ [cytosol] + phosphate [cytosol]

92. Cobalamin secretion, periplasmatic
   Cob(I)alamin [cytosol] -> Cob(I)alamin [periplasm]

93. Cob(II)alamin diffusion extracellular to periplasm
   Cob(II)alamin [extracellular space] <-> Cob(II)alamin [periplasm]

94. Cob(II)alamin transport via ABC system, periplasmatic
   ATP [cytosol] + Cob(II)alamin [periplasm] + H2O [cytosol] -> ADP [cytosol] + Cob(II)alamin [cytosol] + H+ [cytosol] + phosphate [cytosol]

95. Release of B12 by SIMPle Diffusion, periplasmatic
   Adenosylcobalamin [cytosol] -> Adenosylcobalamin [periplasm]

96. cadmium transport out via ABC system, periplasmatic
   ATP [cytosol] + Cadmium [cytosol] + H2O [cytosol] -> ADP [cytosol] + Cadmium [periplasm] + H+ [cytosol] + phosphate [cytosol]

97. Cadmium diffusion extracellular to periplasm
   Cadmium [extracellular space] <-> Cadmium [periplasm]

98. L-cysteinylglycine diffusion extracellular to periplasm
   L-cysteinylglycine [extracellular space] <-> L-cysteinylglycine [periplasm]

99. L-cysteinylglycine transport via ABC system, periplasmatic
   ATP [cytosol] + L-cysteinylglycine [periplasm] + H2O [cytosol] -> ADP [cytosol] + L-cysteinylglycine [cytosol] + H+ [cytosol] + phosphate [cytosol]

100. Chloramphenicol diffusion extracellular to periplasm
   Chloramphenicol [extracellular space] <-> Chloramphenicol [periplasm]

101. Cholate diffusion extracellular to periplasm
   Cholate [extracellular space] <-> Cholate [periplasm]

102. Citrate diffusion extracellular to periplasm
   Citrate [extracellular space] <-> Citrate [periplasm]

103. citrate transport in via proton symport, periplasmatic
   Citrate [periplasm] + H+ [periplasm] -> Citrate [cytosol] + H+ [cytosol]

104. Citrate transport via succinate antiport, periplasmatic
   Citrate [periplasm] + Succinate [cytosol] <-> Citrate [cytosol] + Succinate [periplasm]

105. succinate transport via proton symport (2 H), periplasmatic
   2 H+ [periplasm] + Succinate [periplasm] -> 2 H+ [cytosol] + Succinate [cytosol]

106. Succinate transport via diffusion, periplasmatic
   Succinate [cytosol] <-> Succinate [periplasm]

107. Succintate transport via proton symport (3 H), periplasmatic
   3 H+ [periplasm] + Succinate [periplasm] -> 3 H+ [cytosol] + Succinate [cytosol]

108. Succinate diffusion extracellular to periplasm
   Succinate [extracellular space] <-> Succinate [periplasm]

109. Chloride diffusion extracellular to periplasm
   Chloride [extracellular space] <-> Chloride [periplasm]

110. Major Facilitator(MFS) TCDB:2.A.1.14.6, periplasmatic
   Chloride [periplasm] <-> Chloride [cytosol]

111. carbon dioxide diffusion extracellular to periplasm
   CO2 [extracellular space] <-> CO2 [periplasm]

112. CO2 Transporter via Diffusion, periplasmatic
   CO2 [periplasm] <-> CO2 [cytosol]

113. Co2+ diffusion extracellular to periplasm
   Co2+ [extracellular space] <-> Co2+ [periplasm]

114. cobalt transport in/out via permease (no H+), periplasmatic
   Co2+ [cytosol] <-> Co2+ [periplasm]

115. L-Carnitine diffusion extracellular to periplasm
   L-Carnitine [extracellular space] <-> L-Carnitine [periplasm]

116. Carnitine/butyrobetaine antiporter, periplasmatic
   L-Carnitine [periplasm] + gamma-butyrobetaine [cytosol] <-> L-Carnitine [cytosol] + gamma-butyrobetaine [periplasm]

117. gamma-butyrobetaine diffusion extracellular to periplasm
   gamma-butyrobetaine [extracellular space] <-> gamma-butyrobetaine [periplasm]

118. cytosine diffusion extracellular to periplasm
   cytosine [extracellular space] <-> cytosine [periplasm]

119. cytosine transport in via proton symport, periplasmatic
   cytosine [periplasm] + H+ [periplasm] -> cytosine [cytosol] + H+ [cytosol]

120. crotonobetaine diffusion extracellular to periplasm
   crotonobetaine [extracellular space] <-> crotonobetaine [periplasm]

121. Crotonobetaine transport, periplasmatic
   crotonobetaine [cytosol] -> crotonobetaine [periplasm]

122. Cu2+ diffusion extracellular to periplasm
   Cu2+ [extracellular space] <-> Cu2+ [periplasm]

123. Copper transport via ABC system, periplasmatic
   ATP [cytosol] + Cu2+ [periplasm] + H2O [cytosol] -> ADP [cytosol] + Cu2+ [cytosol] + H+ [cytosol] + phosphate [cytosol]

124. Copper export via ATPase, periplasmatic
   ATP [cytosol] + Cu2+ [cytosol] + H2O [cytosol] -> ADP [cytosol] + Cu2+ [periplasm] + H+ [cytosol] + phosphate [cytosol]

125. L-cysteine diffusion extracellular to periplasm
   L-cysteine [extracellular space] <-> L-cysteine [periplasm]

126. L-cysteine reversible transport via proton symport, periplasmatic
   L-cysteine [periplasm] + H+ [periplasm] <-> L-cysteine [cytosol] + H+ [cytosol]

127. Cytidine diffusion extracellular to periplasm
   Cytidine [extracellular space] <-> Cytidine [periplasm]

128. Cytidine Transport in via Proton Symport, Reversible, periplasmatic
   Cytidine [periplasm] + H+ [periplasm] <-> Cytidine [cytosol] + H+ [cytosol]

129. Clonazepam diffusion extracellular to periplasm
   Clonazepam [extracellular space] <-> Clonazepam [periplasm]

130. 2-deoxyadenosine diffusion extracellular to periplasm
   2-deoxyadenosine [extracellular space] <-> 2-deoxyadenosine [periplasm]

131. deoxyadenosine transport in via proton symport reversible, periplasmatic
   2-deoxyadenosine [periplasm] + H+ [periplasm] <-> 2-deoxyadenosine [cytosol] + H+ [cytosol]

132. deoxycholic acid diffusion extracellular to periplasm
   deoxycholic acid [extracellular space] <-> deoxycholic acid [periplasm]

133. Deoxycytidine diffusion extracellular to periplasm
   Deoxycytidine [extracellular space] <-> Deoxycytidine [periplasm]

134. deoxycytidine transport in via proton symport reversible, periplasmatic
   Deoxycytidine [periplasm] + H+ [periplasm] <-> Deoxycytidine [cytosol] + H+ [cytosol]

135. Gemcitabine diffusion extracellular to periplasm
   Gemcitabine [extracellular space] <-> Gemcitabine [periplasm]

136. Cytidine Deaminase (Gemcitabine), periplasmatic
   Gemcitabine + H2O + H+ -> 2,2-Difluorodeoxyuridine + Ammonium  (periplasm)

137. 2,2-Difluorodeoxyuridine diffusion extracellular to periplasm
   2,2-Difluorodeoxyuridine [extracellular space] <-> 2,2-Difluorodeoxyuridine [periplasm]

138. glycochenodeoxycholate diffusion extracellular to periplasm
   glycochenodeoxycholate [extracellular space] <-> glycochenodeoxycholate [periplasm]

139. Deoxyguanosine diffusion extracellular to periplasm
   Deoxyguanosine [extracellular space] <-> Deoxyguanosine [periplasm]

140. deoxyguanosine transport in via proton symport, periplasmatic
   Deoxyguanosine [periplasm] + H+ [periplasm] -> Deoxyguanosine [cytosol] + H+ [cytosol]

141. Deoxyinosine diffusion extracellular to periplasm
   Deoxyinosine [extracellular space] <-> Deoxyinosine [periplasm]

142. deoxyinosine transport in via proton symport, periplasmatic
   Deoxyinosine [periplasm] + H+ [periplasm] -> Deoxyinosine [cytosol] + H+ [cytosol]

143. Dimethyl sulfoxide diffusion extracellular to periplasm
   Dimethyl sulfoxide [extracellular space] <-> Dimethyl sulfoxide [periplasm]

144. Dimethyl sulfide diffusion extracellular to periplasm
   Dimethyl sulfide [extracellular space] <-> Dimethyl sulfide [periplasm]

145. 2-deoxy-D-ribose diffusion extracellular to periplasm
   2-deoxy-D-ribose [extracellular space] <-> 2-deoxy-D-ribose [periplasm]

146. Deoxyribose transport via ABC system, periplasmatic
   ATP [cytosol] + 2-deoxy-D-ribose [periplasm] + H2O [cytosol] -> ADP [cytosol] + 2-deoxy-D-ribose [cytosol] + H+ [cytosol] + phosphate [cytosol]

147. Deoxyuridine diffusion extracellular to periplasm
   Deoxyuridine [extracellular space] <-> Deoxyuridine [periplasm]

148. deoxyuridine transport in via proton symport, periplasmatic
   Deoxyuridine [periplasm] + H+ [periplasm] -> Deoxyuridine [cytosol] + H+ [cytosol]

149. etha[c] diffusion extracellular to periplasm
   Ethanolamine [extracellular space] <-> Ethanolamine [periplasm]

150. Ethanolamine transport in via proton symport, periplasmatic
   Ethanolamine [periplasm] + H+ [periplasm] -> Ethanolamine [cytosol] + H+ [cytosol]

151. ethanol diffusion extracellular to periplasm
   Ethanol [extracellular space] <-> Ethanol [periplasm]

152. ethanol reversible transport via proton symport, periplasmatic
   Ethanol [periplasm] + H+ [periplasm] <-> Ethanol [cytosol] + H+ [cytosol]

153. 5-Fluorocytosine diffusion extracellular to periplasm
   5-Fluorocytosine [extracellular space] <-> 5-Fluorocytosine [periplasm]

154. 5-fluorocytosine transport via Faciliated Diffusion, periplasmatic
   5-Fluorocytosine [periplasm] <-> 5-Fluorocytosine [cytosol]

155. Fe2+ diffusion extracellular to periplasm
   Fe2+ [extracellular space] <-> Fe2+ [periplasm]

156. iron (II) transport via ABC system, periplasmatic
   ATP [cytosol] + Fe2+ [periplasm] + H2O [cytosol] -> ADP [cytosol] + Fe2+ [cytosol] + H+ [cytosol] + phosphate [cytosol]

157. Fe3+ diffusion extracellular to periplasm
   Fe3+ [extracellular space] <-> Fe3+ [periplasm]

158. iron (III) transport via ABC system, periplasmatic, EC 3.6.3.30
   ATP [cytosol] + Fe3+ [periplasm] + H2O [cytosol] -> ADP [cytosol] + Fe3+ [cytosol] + H+ [cytosol] + phosphate [cytosol]

159. Ferrichrome diffusion extracellular to periplasm
   Ferrichrome [extracellular space] <-> Ferrichrome [periplasm]

160. Ferrichrome transport via ABC module, periplasmatic, EC 3.6.3.34
   ATP [cytosol] + Ferrichrome [periplasm] + H2O [cytosol] -> ADP [cytosol] + Ferrichrome [cytosol] + H+ [cytosol] + phosphate [cytosol]

161. Formate diffusion extracellular to periplasm
   Formate [extracellular space] <-> Formate [periplasm]

162. formate transport in via proton symport, periplasmatic
   Formate [periplasm] + H+ [periplasm] <-> Formate [cytosol] + H+ [cytosol]

163. D-Fructose diffusion extracellular to periplasm
   D-Fructose [extracellular space] <-> D-Fructose [periplasm]

164. D-fructose transport via PEP:Pyr PTS, periplasmatic
   D-Fructose [periplasm] + Phosphoenolpyruvate [cytosol] -> D-Fructose 1-phosphate [cytosol] + Pyruvate [cytosol]

165. L-Fucose 1-phosphate diffusion extracellular to periplasm
   L-Fucose 1-phosphate [extracellular space] <-> L-Fucose 1-phosphate [periplasm]

166. Fucose 1-phosphate transport via phosphate antiport, periplasmatic
   L-Fucose 1-phosphate [periplasm] + 2 phosphate [cytosol] <-> L-Fucose 1-phosphate [cytosol] + 2 phosphate [periplasm]

167. L-fucose diffusion extracellular to periplasm
   L-fucose [extracellular space] <-> L-fucose [periplasm]

168. L-fucose transport via proton symport (2 per proton), periplasmatic
   2 L-fucose [periplasm] + H+ [periplasm] <-> 2 L-fucose [cytosol] + H+ [cytosol]

169. Fumarate diffusion extracellular to periplasm
   Fumarate [extracellular space] <-> Fumarate [periplasm]

170. Fumarate transport via proton symport (2 H), periplasmatic
   Fumarate [periplasm] + 2 H+ [periplasm] -> Fumarate [cytosol] + 2 H+ [cytosol]

171. fumarate reversible transport via symport, periplasmatic
   Fumarate [periplasm] + H+ [periplasm] <-> Fumarate [cytosol] + H+ [cytosol]

172. D-Glucose 6-phosphate diffusion extracellular to periplasm
   D-Glucose 6-phosphate [extracellular space] <-> D-Glucose 6-phosphate [periplasm]

173. Glucose-6-phosphate transport via phosphate antiport, periplasmatic
   D-Glucose 6-phosphate [periplasm] + 2 phosphate [cytosol] -> D-Glucose 6-phosphate [cytosol] + 2 phosphate [periplasm]

174. D-Galactarate diffusion extracellular to periplasm
   D-Galactarate [extracellular space] <-> D-Galactarate [periplasm]

175. galactarate transport in via proton symport, periplasmatic
   D-Galactarate [periplasm] + H+ [periplasm] <-> D-Galactarate [cytosol] + H+ [cytosol]

176. galactitol diffusion extracellular to periplasm
   galactitol [extracellular space] <-> galactitol [periplasm]

177. Galactitol transport via PEP:Pyr PTS, periplasmatic
   galactitol [periplasm] + Phosphoenolpyruvate [cytosol] -> Galactitol 1-phosphate [cytosol] + Pyruvate [cytosol]

178. galacturonate transport in via proton symport, periplasmatic
   D-Galacturonate [cytosol] + H+ [cytosol] <-> D-Galacturonate [periplasm] + H+ [periplasm]

179. D-Galacturonate diffusion extracellular to periplasm
   D-Galacturonate [extracellular space] <-> D-Galacturonate [periplasm]

180. D-Galactose diffusion extracellular to periplasm
   D-Galactose [extracellular space] <-> D-Galactose [periplasm]

181. D-galactose transport via ABC system, periplasmatic, EC 3.6.3.17
   ATP [cytosol] + D-Galactose [periplasm] + H2O [cytosol] -> ADP [cytosol] + D-Galactose [cytosol] + H+ [cytosol] + phosphate [cytosol]

182. D-Galactose Transport via Proton Symport, periplasmatic
   D-Galactose [periplasm] + 2 H+ [periplasm] <-> D-Galactose [cytosol] + 2 H+ [cytosol]

183. D-Glucosamine diffusion extracellular to periplasm
   D-Glucosamine [extracellular space] <-> D-Glucosamine [periplasm]

184. D-glucosamine transport via PEP:Pyr PTS, periplasmatic
   D-Glucosamine [periplasm] + Phosphoenolpyruvate [cytosol] -> D-Glucosamine 6-phosphate [cytosol] + Pyruvate [cytosol]

185. glucosamine transport (proton symport), periplasmatic
   D-Glucosamine [periplasm] + H+ [periplasm] <-> D-Glucosamine [cytosol] + H+ [cytosol]

186. gamma-butyrobetaine transport, periplasmatic
   gamma-butyrobetaine [cytosol] -> gamma-butyrobetaine [periplasm]

187. glycolaldehyde diffusion extracellular to periplasm
   glycolaldehyde [extracellular space] <-> glycolaldehyde [periplasm]

188. Glycoaldehydye reversible transport, periplasmatic
   glycolaldehyde [periplasm] <-> glycolaldehyde [cytosol]

189. Glycocholate diffusion extracellular to periplasm
   glycocholate [extracellular space] <-> glycocholate [periplasm]

190. D-gluconate diffusion extracellular to periplasm
   D-gluconate [extracellular space] <-> D-gluconate [periplasm]

191. D-gluconate transport via proton symport, reversible, periplasmatic
   D-gluconate [periplasm] + H+ [periplasm] <-> D-gluconate [cytosol] + H+ [cytosol]

192. D-glucarate(2-) diffusion extracellular to periplasm
   D-glucarate(2-) [extracellular space] <-> D-glucarate(2-) [periplasm]

193. glucarate transport in via proton symport, periplasmatic
   D-glucarate(2-) [periplasm] + H+ [periplasm] <-> D-glucarate(2-) [cytosol] + H+ [cytosol]

194. D-glucuronate diffusion extracellular to periplasm
   D-glucuronate [extracellular space] <-> D-glucuronate [periplasm]

195. glucuronate transport in via proton symport, periplasmatic
   D-glucuronate [periplasm] + H+ [periplasm] <-> D-glucuronate [cytosol] + H+ [cytosol]

196. D-glucose diffusion extracellular to periplasm
   D-glucose [extracellular space] <-> D-glucose [periplasm]

197. D-glucose transport via ABC system, periplasmatic, EC 3.6.3.17
   ATP [cytosol] + D-glucose [periplasm] + H2O [cytosol] -> ADP [cytosol] + D-glucose [cytosol] + H+ [cytosol] + phosphate [cytosol]

198. D-glucose transport via PEP:Pyr PTS, periplasmatic
   D-glucose [periplasm] + Phosphoenolpyruvate [cytosol] -> D-Glucose 6-phosphate [cytosol] + Pyruvate [cytosol]

199. D-glucose transport in via proton symport, periplasmatic
   D-glucose [periplasm] + H+ [periplasm] -> D-glucose [cytosol] + H+ [cytosol]

200. L-glutamine diffusion extracellular to periplasm
   L-glutamine [extracellular space] <-> L-glutamine [periplasm]

201. L-glutamine transport via ABC system, periplasmatic, EC 3.6.3.21
   ATP [cytosol] + L-glutamine [periplasm] + H2O [cytosol] -> ADP [cytosol] + L-glutamine [cytosol] + H+ [cytosol] + phosphate [cytosol]

202. L-glutamate diffusion extracellular to periplasm
   L-glutamate [extracellular space] <-> L-glutamate [periplasm]

203. L-glutamate transport via ABC system, periplasmatic, EC 3.6.3.21
   ATP [cytosol] + L-glutamate [periplasm] + H2O [cytosol] -> ADP [cytosol] + L-glutamate [cytosol] + H+ [cytosol] + phosphate [cytosol]

204. L-glutamate transport via proton symport, reversible, periplasmatic
   L-glutamate [periplasm] + H+ [periplasm] <-> L-glutamate [cytosol] + H+ [cytosol]

205. Major Facilitator (Mfs) Tcdb:2.A.18.6.3, periplasmatic
   L-glutamate [periplasm] + Sodium [periplasm] -> L-glutamate [cytosol] + Sodium [cytosol]

206. Glycyl-L-asparagine diffusion extracellular to periplasm
   Glycyl-L-asparagine [extracellular space] <-> Glycyl-L-asparagine [periplasm]

207. Glycyl-L-asparagine transport via ABC system, periplasmatic
   ATP [cytosol] + Glycyl-L-asparagine [periplasm] + H2O [cytosol] -> ADP [cytosol] + Glycyl-L-asparagine [cytosol] + H+ [cytosol] + phosphate [cytosol]

208. Glycyl-L-aspartate diffusion extracellular to periplasm
   Glycyl-L-aspartate [extracellular space] <-> Glycyl-L-aspartate [periplasm]

209. Glycyl-L-aspartate transport via ABC system, periplasmatic
   ATP [cytosol] + Glycyl-L-aspartate [periplasm] + H2O [cytosol] -> ADP [cytosol] + Glycyl-L-aspartate [cytosol] + H+ [cytosol] + phosphate [cytosol]

210. glycine betaine diffusion extracellular to periplasm
   glycine betaine [extracellular space] <-> glycine betaine [periplasm]

211. Glycine betaine transport via ABC system, periplasmatic
   ATP [cytosol] + glycine betaine [periplasm] + H2O [cytosol] -> ADP [cytosol] + glycine betaine [cytosol] + H+ [cytosol] + phosphate [cytosol]

212. Glycerol 3-phosphate diffusion extracellular to periplasm
   Glycerol 3-phosphate [extracellular space] <-> Glycerol 3-phosphate [periplasm]

213. sn-Glycerol 3-phosphate transport via ABC system, periplasmatic, EC 3.6.3.20
   ATP [cytosol] + Glycerol 3-phosphate [periplasm] + H2O [cytosol] -> ADP [cytosol] + Glycerol 3-phosphate [cytosol] + H+ [cytosol] + phosphate [cytosol]